Cardiolipin Biosynthesis CL(a-13:0/i-12:0/i-20:0/i-16:0) (SMP0045518, PW046424)

Organism: Homo sapiens
Category: Disease

Description:
Cardiolipin (CL) is an important component of the inner mitochondrial membrane where it constitutes about 20% of the total lipid composition. It is essential for the optimal function of numerous enzymes that are involved in mitochondrial energy metabolism. (Wikipedia) Cardiolipin biosynthesis occurs mainly in the mitochondria, but there also exists an alternative synthesis route for CDP-diacylglycerol that takes place in the endoplasmic reticulum. This second route may supplement this pathway. All membrane-localized enzymes are coloured dark green in the image. First, dihydroxyacetone phosphate (or glycerone phosphate) from glycolysis is used by the cytosolic enzyme glycerol-3-phosphate dehydrogenase [NAD(+)] to synthesize sn-glycerol 3-phosphate. Second, the mitochondrial outer membrane enzyme glycerol-3-phosphate acyltransferase esterifies an acyl-group to the sn-1 position of sn-glycerol 3-phosphate to form 1-acyl-sn-glycerol 3-phosphate (lysophosphatidic acid or LPA). Third, the enzyme 1-acyl-sn-glycerol-3-phosphate acyltransferase converts LPA into phosphatidic acid (PA or 1,2-diacyl-sn-glycerol 3-phosphate) by esterifying an acyl-group to the sn-2 position of the glycerol backbone. PA is then transferred to the inner mitochondrial membrane to continue cardiolipin synthesis. Fourth, magnesium-dependent phosphatidate cytidylyltransferase catalyzes the conversion of PA into CDP-diacylglycerol. Fifth, CDP-diacylglycerol--glycerol-3-phosphate 3-phosphatidyltransferase synthesizes phosphatidylglycerophosphate (PGP). Sixth, phosphatidylglycerophosphatase and protein-tyrosine phosphatase dephosphorylates PGP to form phosphatidylglycerol (PG). Last, cardiolipin synthase catalyzes the synthesis of cardiolipin by transferring a phosphatidyl group from a second CDP-diacylglycerol to PG. It requires a divalent metal cation cofactor. Newly synthesized cardiolipins undergo remodeling, a process carried out by the enzyme tafazzin. A mutated tafazzin gene disrupts this post-synthetic remodeling and causes Barth syndrome (BTHS), an X-linked human disease (PMID: 16973164). BTHS patients seem to lack acyl specificity and consequently, many potential cardiolipin species can exist (PMID: 16226238).

Reactions:
1. NADH + Dihydroxyacetone phosphate + Hydrogen Ion => NAD + Glycerol 3-phosphate; enzyme: Glycerol-3-phosphate dehydrogenase [NAD(+)], cytoplasmic (GPD1)
2. Anteisotridecanoyl-CoA + Glycerol 3-phosphate => Coenzyme A + LPA(a-13:0/0:0); enzyme: Glycerol-3-phosphate acyltransferase 1, mitochondrial (GPAM)
3. Isododecanoyl-CoA + LPA(a-13:0/0:0) => Coenzyme A + PA(a-13:0/i-12:0); enzyme: 1-acyl-sn-glycerol-3-phosphate acyltransferase epsilon (AGPAT5)
4. PA(a-13:0/i-12:0) + Cytidine triphosphate => CDP-DG(a-13:0/i-12:0) + Pyrophosphate; enzyme: Phosphatidate cytidylyltransferase 2 (CDS2); EC 2.7.7.41
5. CDP-DG(a-13:0/i-12:0) + Glycerol 3-phosphate => Cytidine monophosphate + PGP(a-13:0/i-12:0); enzyme: CDP-diacylglycerol--glycerol-3-phosphate 3-phosphatidyltransferase, mitochondrial (PGS1); EC 2.7.8.5
6. Water + PGP(a-13:0/i-12:0) => PG(a-13:0/i-12:0) + Phosphate; enzyme: Phosphatidylglycerophosphatase and protein-tyrosine phosphatase 1 (PTPMT1)
7. CDP-DG(i-20:0/i-16:0) + PG(a-13:0/i-12:0) => Cytidine monophosphate + CL(a-13:0/i-12:0/i-20:0/i-16:0); enzyme: Cardiolipin synthase (CRLS1)

Linked pathways:
Glycolysis via Dihydroxyacetone phosphate

Proteins:
Phosphatidate cytidylyltransferase 2 (CDS2, O95674); Cardiolipin synthase (CRLS1, Q9UJA2); CDP-diacylglycerol--glycerol-3-phosphate 3-phosphatidyltransferase, mitochondrial (PGS1, Q32NB8); Glycerol-3-phosphate acyltransferase 1, mitochondrial (GPAM, Q9HCL2); Glycerol-3-phosphate dehydrogenase [NAD(+)], cytoplasmic (GPD1, P21695); Phosphatidylglycerophosphatase and protein-tyrosine phosphatase 1 (PTPMT1, Q8WUK0); 1-acyl-sn-glycerol-3-phosphate acyltransferase epsilon (AGPAT5, Q9NUQ2)

Metabolites:
Anteisotridecanoyl-CoA; CDP-DG(a-13:0/i-12:0); CDP-DG(i-20:0/i-16:0); CL(a-13:0/i-12:0/i-20:0/i-16:0); Coenzyme A; Cytidine monophosphate; Cytidine triphosphate; Dihydroxyacetone phosphate; Glycerol 3-phosphate; Hydrogen Ion; Isododecanoyl-CoA; LPA(a-13:0/0:0); NAD; NADH; PA(a-13:0/i-12:0); PG(a-13:0/i-12:0); PGP(a-13:0/i-12:0); Phosphate; Pyrophosphate; Water

References:
PMID 16678169, PMID 21173190, PMID 22409430, PMID 18238778, PMID 16460752, PMID 24549054, PMID 7772607, PMID 14702039, PMID 17974005